CD196 (qBioTurin/EpiCell_CDifficile): Thiamine metabolism
Organism: Clostridioides difficile CD196
11 reactions and 16 genes.

- Water + 5-amino-1-(5-phospho-D-ribosyl)imidazole => hydrogenphosphate + 0.5 O2 + 4-Amino-5-hydroxymethyl-2-methylpyrimidine + glycolaldehyde in the cytosol. 4-amino-5-hydroxymethyl-2-methylpyrimidine synthetase, encoded by 645462.11.peg.61.
- ATP + 4-Amino-5-hydroxymethyl-2-methylpyrimidine => proton + ADP + 4-Amino-2-methyl-5-phosphomethylpyrimidine in the cytosol. hydroxymethylpyrimidine kinase (ATP) (EC 2.7.1.49), encoded by 645462.11.peg.1597.
- ATP + 4-Amino-2-methyl-5-phosphomethylpyrimidine => ADP + 2-Methyl-4-amino-5-hydroxymethylpyrimidine diphosphate in the cytosol. phosphomethylpyrimidine kinase (EC 2.7.4.7), encoded by 645462.11.peg.1597.
- proton + 4-Methyl-5-(2-phosphoethyl)-thiazole + 2-Methyl-4-amino-5-hydroxymethylpyrimidine diphosphate => Diphosphate + Thiamin monophosphate in the cytosol. thiamine-phosphate diphosphorylase (EC 2.5.1.3), encoded by 645462.11.peg.1614 or 645462.11.peg.1727.
- ATP + Thiamin monophosphate => ADP + Thiamine diphosphate in the cytosol. thiamine-phosphate kinase (EC 2.7.4.16), no gene assigned.
- Nicotinamide adenine dinucleotide + Water + 5-amino-1-(5-phospho-D-ribosyl)imidazole => 3 proton + Nicotinamide adenine dinucleotide - reduced + 4-Amino-2-methyl-5-phosphomethylpyrimidine + 2 Formate in the cytosol. 4-amino-2-methyl-5-phosphomethylpyrimidine synthetase, encoded by 645462.11.peg.1703 or 645462.11.peg.60.
- ATP + L-cysteine + 1-deoxy-D-xylulose 5-phosphate + L-tyrosine => proton + Water + carbon dioxide + AMP + Diphosphate + L-alanine + 4-Hydroxy-benzyl alcohol + 4-Methyl-5-(2-phosphoethyl)-thiazole in the cytosol. thiazole phosphate synthesis, encoded by 645462.11.peg.1724 and 645462.11.peg.1725 and (645462.11.peg.1201 or 645462.11.peg.2985 or 645462.11.peg.744 or 645462.11.peg.3708) and 645462.11.peg.1726 and 645462.11.peg.1723.
- ATP + Thiamin => proton + AMP + Thiamine diphosphate in the cytosol. Thiamin pyrophosphokinase (EC 2.7.6.2), encoded by 645462.11.peg.2568.
- ATP + Thiamin => proton + ADP + Thiamin monophosphate in the cytosol. thiamine kinase (EC 2.7.1.89), no gene assigned.
- Water + Thiamin => proton + 4-Amino-5-hydroxymethyl-2-methylpyrimidine + 4-Methyl-5-(2-hydroxyethyl)-thiazole in the cytosol. thiaminase (EC 3.5.99.2), no gene assigned.
- ATP + 4-Methyl-5-(2-hydroxyethyl)-thiazole => proton + ADP + 4-Methyl-5-(2-phosphoethyl)-thiazole in the cytosol. hydroxyethylthiazole kinase (EC 2.7.1.50), encoded by 645462.11.peg.1613.